One subsystem of E3R11_ (sirno/niche_expansion_data), a genome-scale metabolic model of an organism or community that the file does not name: 61 reactions and 32 genes.
The model file names no subsystems; reactions are grouped by the subsystem or pathway that their identifiers have in BiGG, VMH, KEGG or MetaCyc, so a group may be only a fragment of its pathway.

1. Acyl-CoA dehydrogenase (butanoyl-CoA), EC 1.3.99.3
   Butanoyl-CoA + Flavin adenine dinucleotide oxidized ⇌ Crotonoyl-CoA + Flavin adenine dinucleotide reduced  (cytosol)
   Genes: SEED_fig_6666666_304737_peg_2017 or SEED_fig_6666666_304737_peg_3185 or SEED_fig_6666666_304737_peg_948

2. 3-hydroxyacyl-CoA dehydratase (3-hydroxybutanoyl-CoA), EC 4.2.1.55
   (S)-3-Hydroxybutanoyl-CoA ⇌ Crotonoyl-CoA + H2O  (cytosol)
   Genes: SEED_fig_6666666_304737_peg_1472 or SEED_fig_6666666_304737_peg_3186 or SEED_fig_6666666_304737_peg_860

3. Acyl-CoA dehydrogenase (hexanoyl-CoA), EC 1.3.99.3
   Flavin adenine dinucleotide oxidized + Hexanoyl-CoA (n-C6:0CoA) ⇌ Flavin adenine dinucleotide reduced + Trans-Hex-2-enoyl-CoA  (cytosol)
   Genes: SEED_fig_6666666_304737_peg_2017 or SEED_fig_6666666_304737_peg_3185 or SEED_fig_6666666_304737_peg_948

4. 3-hydroxyacyl-CoA dehydratase (3-hydroxyhexanoyl-CoA), EC 4.2.1.74
   (S)-3-Hydroxyhexanoyl-CoA ⇌ H2O + Trans-Hex-2-enoyl-CoA  (cytosol)
   Genes: SEED_fig_6666666_304737_peg_1472 or SEED_fig_6666666_304737_peg_3186 or SEED_fig_6666666_304737_peg_860

5. Acyl-CoA dehydrogenase (octanoyl-CoA), EC 1.3.99.3
   Flavin adenine dinucleotide oxidized + Octanoyl-CoA (n-C8:0CoA) ⇌ Flavin adenine dinucleotide reduced + Trans-Oct-2-enoyl-CoA  (cytosol)
   Genes: SEED_fig_6666666_304737_peg_2017 or SEED_fig_6666666_304737_peg_948

6. 3-hydroxyacyl-CoA dehydratase (3-hydroxyoctanoyl-CoA), EC 4.2.1.74
   (S)-3-Hydroxyoctanoyl-CoA ⇌ H2O + Trans-Oct-2-enoyl-CoA  (cytosol)
   Genes: SEED_fig_6666666_304737_peg_1472 or SEED_fig_6666666_304737_peg_3186 or SEED_fig_6666666_304737_peg_860

7. Acyl-CoA dehydrogenase (dodecanoyl-CoA), EC 1.3.99.3
   Dodecanoyl-CoA (n-C12:0CoA) + Flavin adenine dinucleotide oxidized → Trans-Dodec-2-enoyl-CoA + Flavin adenine dinucleotide reduced  (cytosol)
   Genes: SEED_fig_6666666_304737_peg_2017 or SEED_fig_6666666_304737_peg_948

8. 3-hydroxyacyl-CoA dehydratase (3-hydroxydodecanoyl-CoA), EC 4.2.1.74
   (S)-3-Hydroxydodecanoyl-CoA ⇌ Trans-Dodec-2-enoyl-CoA + H2O  (cytosol)
   Genes: SEED_fig_6666666_304737_peg_1472 or SEED_fig_6666666_304737_peg_3186 or SEED_fig_6666666_304737_peg_860

9. Acyl-CoA dehydrogenase (tetradecanoyl-CoA), EC 1.3.99.3
   Flavin adenine dinucleotide oxidized + Tetradecanoyl-CoA (n-C14:0CoA) ⇌ Flavin adenine dinucleotide reduced + Trans-Tetradec-2-enoyl-CoA  (cytosol)
   Genes: SEED_fig_6666666_304737_peg_2017 or SEED_fig_6666666_304737_peg_948

10. 3-cis-2-trans-enoyl-CoA isomerase, EC 5.3.3.8
   Tetradecenoyl-CoA (n-C14:1CoA) ⇌ Trans-Tetradec-2-enoyl-CoA  (cytosol)
   Genes: SEED_fig_6666666_304737_peg_2435 or SEED_fig_6666666_304737_peg_3186 or SEED_fig_6666666_304737_peg_860

11. 3-hydroxyacyl-CoA dehydratase (3-hydroxytetradecanoyl-CoA), EC 4.2.1.74
   (S)-3-Hydroxytetradecanoyl-CoA ⇌ H2O + Trans-Tetradec-2-enoyl-CoA  (cytosol)
   Genes: SEED_fig_6666666_304737_peg_1472 or SEED_fig_6666666_304737_peg_3186 or SEED_fig_6666666_304737_peg_860

12. Acyl-CoA dehydrogenase (octadecanoyl-CoA)
   Flavin adenine dinucleotide oxidized + Stearoyl-CoA (n-C18:0CoA) ⇌ Flavin adenine dinucleotide reduced + Trans-Octadec-2-enoyl-CoA  (cytosol)
   Genes: SEED_fig_6666666_304737_peg_2017

13. 3-cis-2-trans-enoyl-CoA isomerase, EC 5.3.3.8
   Octadecenoyl-CoA (n-C18:1CoA) ⇌ Trans-Octadec-2-enoyl-CoA  (cytosol)
   Genes: SEED_fig_6666666_304737_peg_2435 or SEED_fig_6666666_304737_peg_3186 or SEED_fig_6666666_304737_peg_860

14. 3-hydroxyacyl-CoA dehydratase (3-hydroxyoctadecanoyl-CoA), EC 4.2.1.134
   (S)-3-Hydroxyoctadecanoyl-CoA ⇌ H2O + Trans-Octadec-2-enoyl-CoA  (cytosol)
   Genes: SEED_fig_6666666_304737_peg_1472 or SEED_fig_6666666_304737_peg_3186 or SEED_fig_6666666_304737_peg_860

15. 3-cis-2-trans-enoyl-CoA isomerase, EC 5.3.3.8
   Hexadecenoyl-CoA (n-C16:1CoA) ⇌ Trans-Hexadec-2-enoyl-CoA  (cytosol)
   Genes: SEED_fig_6666666_304737_peg_2435 or SEED_fig_6666666_304737_peg_3186 or SEED_fig_6666666_304737_peg_860

16. Acyl-CoA dehydrogenase (hexadecanoyl-CoA), EC 1.3.99.3
   Flavin adenine dinucleotide oxidized + Palmitoyl-CoA (n-C16:0CoA) ⇌ Flavin adenine dinucleotide reduced + Trans-Hexadec-2-enoyl-CoA  (cytosol)
   Genes: SEED_fig_6666666_304737_peg_2017 or SEED_fig_6666666_304737_peg_948

17. 3-hydroxyacyl-CoA dehydratase (3-hydroxyhexadecanoyl-CoA), EC 4.2.1.74
   (S)-3-Hydroxyhexadecanoyl-CoA ⇌ H2O + Trans-Hexadec-2-enoyl-CoA  (cytosol)
   Genes: SEED_fig_6666666_304737_peg_1472 or SEED_fig_6666666_304737_peg_3186 or SEED_fig_6666666_304737_peg_860

18. Acetyl-CoA C-acetyltransferase, EC 2.3.1.9
   2 Acetyl-CoA ⇌ Acetoacetyl-CoA + Coenzyme A  (cytosol)
   Genes: SEED_fig_6666666_304737_peg_1471 or SEED_fig_6666666_304737_peg_3084 or SEED_fig_6666666_304737_peg_861

19. 3-hydroxyacyl-CoA dehydrogenase (acetoacetyl-CoA), EC 1.1.1.35
   Acetoacetyl-CoA + H+ + Nicotinamide adenine dinucleotide - reduced ⇌ (S)-3-Hydroxybutanoyl-CoA + Nicotinamide adenine dinucleotide  (cytosol)
   Genes: SEED_fig_6666666_304737_peg_1472 or SEED_fig_6666666_304737_peg_860

20. 3-hydroxyacyl-CoA dehydrogenase (acetoacetyl-CoA), EC 1.1.1.35
   (S)-3-Hydroxybutanoyl-CoA + Nicotinamide adenine dinucleotide → Acetoacetyl-CoA + H+ + Nicotinamide adenine dinucleotide - reduced  (cytosol)
   Genes: SEED_fig_6666666_304737_peg_1472 or SEED_fig_6666666_304737_peg_2435 or SEED_fig_6666666_304737_peg_860

21. 3-ketoacyl-CoA thiolase, EC 2.3.1.9
   Acetoacetyl-CoA + Coenzyme A → 2 Acetyl-CoA  (cytosol)
   Genes: SEED_fig_6666666_304737_peg_1471 or SEED_fig_6666666_304737_peg_3183 or SEED_fig_6666666_304737_peg_861

22. Acetyl-CoA C-acyltransferase (butanoyl-CoA) (r), EC 2.3.1.9
   Acetyl-CoA + Butanoyl-CoA ⇌ 3-Oxohexanoyl-CoA + Coenzyme A  (cytosol)
   Genes: SEED_fig_6666666_304737_peg_1471 or SEED_fig_6666666_304737_peg_3084 or SEED_fig_6666666_304737_peg_861

23. 3-hydroxyacyl-CoA dehydrogenase (3-oxohexanoyl-CoA), EC 1.1.1.35
   3-Oxohexanoyl-CoA + H+ + Nicotinamide adenine dinucleotide - reduced ⇌ (S)-3-Hydroxyhexanoyl-CoA + Nicotinamide adenine dinucleotide  (cytosol)
   Genes: SEED_fig_6666666_304737_peg_1472 or SEED_fig_6666666_304737_peg_860

24. 3-hydroxyacyl-CoA dehydrogenase (3-oxohexanoyl-CoA), EC 1.1.1.35
   (S)-3-Hydroxyhexanoyl-CoA + Nicotinamide adenine dinucleotide → 3-Oxohexanoyl-CoA + H+ + Nicotinamide adenine dinucleotide - reduced  (cytosol)
   Genes: SEED_fig_6666666_304737_peg_1472 or SEED_fig_6666666_304737_peg_2435 or SEED_fig_6666666_304737_peg_860

25. Acetyl-CoA C-acyltransferase (hexanoyl-CoA) (r), EC 2.3.1.9
   Acetyl-CoA + Hexanoyl-CoA (n-C6:0CoA) ⇌ 3-Oxooctanoyl-CoA + Coenzyme A  (cytosol)
   Genes: SEED_fig_6666666_304737_peg_1471 or SEED_fig_6666666_304737_peg_3084 or SEED_fig_6666666_304737_peg_861

26. 3-hydroxyacyl-CoA dehydrogenase (3-oxooctanoyl-CoA), EC 1.1.1.35
   3-Oxooctanoyl-CoA + H+ + Nicotinamide adenine dinucleotide - reduced ⇌ (S)-3-Hydroxyoctanoyl-CoA + Nicotinamide adenine dinucleotide  (cytosol)
   Genes: SEED_fig_6666666_304737_peg_1472 or SEED_fig_6666666_304737_peg_860

27. 3-hydroxyacyl-CoA dehydrogenase (3-oxooctanoyl-CoA), EC 1.1.1.35
   (S)-3-Hydroxyoctanoyl-CoA + Nicotinamide adenine dinucleotide → 3-Oxooctanoyl-CoA + H+ + Nicotinamide adenine dinucleotide - reduced  (cytosol)
   Genes: SEED_fig_6666666_304737_peg_1472 or SEED_fig_6666666_304737_peg_2435 or SEED_fig_6666666_304737_peg_860

28. Acetyl-CoA C-acyltransferase (octanoyl-CoA) (r), EC 2.3.1.9
   Acetyl-CoA + Octanoyl-CoA (n-C8:0CoA) ⇌ 3-Oxodecanoyl-CoA + Coenzyme A  (cytosol)
   Genes: SEED_fig_6666666_304737_peg_1471 or SEED_fig_6666666_304737_peg_3084 or SEED_fig_6666666_304737_peg_861

29. 3-hydroxyacyl-CoA dehydrogenase (3-oxodecanoyl-CoA), EC 1.1.1.35
   3-Oxodecanoyl-CoA + H+ + Nicotinamide adenine dinucleotide - reduced ⇌ (S)-3-Hydroxydecanoyl-CoA + Nicotinamide adenine dinucleotide  (cytosol)
   Genes: SEED_fig_6666666_304737_peg_1472 or SEED_fig_6666666_304737_peg_860

30. 3-hydroxyacyl-CoA dehydratase (3-hydroxydecanoyl-CoA), EC 4.2.1.74
   (S)-3-Hydroxydecanoyl-CoA ⇌ Trans-Dec-2-enoyl-CoA + H2O  (cytosol)
   Genes: SEED_fig_6666666_304737_peg_1472 or SEED_fig_6666666_304737_peg_3186 or SEED_fig_6666666_304737_peg_860

31. Acyl-CoA dehydrogenase (decanoyl-CoA), EC 1.3.99.3
   Decanoyl-CoA (n-C10:0CoA) + Flavin adenine dinucleotide oxidized ⇌ Trans-Dec-2-enoyl-CoA + Flavin adenine dinucleotide reduced  (cytosol)
   Genes: SEED_fig_6666666_304737_peg_2017 or SEED_fig_6666666_304737_peg_948

32. 3-hydroxyacyl-CoA dehydrogenase (3-oxodecanoyl-CoA), EC 1.1.1.35
   (S)-3-Hydroxydecanoyl-CoA + Nicotinamide adenine dinucleotide → 3-Oxodecanoyl-CoA + H+ + Nicotinamide adenine dinucleotide - reduced  (cytosol)
   Genes: SEED_fig_6666666_304737_peg_1472 or SEED_fig_6666666_304737_peg_2435 or SEED_fig_6666666_304737_peg_860

33. Acetyl-CoA C-acyltransferase (dodecanoyl-CoA) (r), EC 2.3.1.9
   Acetyl-CoA + Dodecanoyl-CoA (n-C12:0CoA) ⇌ 3-Oxotetradecanoyl-CoA + Coenzyme A  (cytosol)
   Genes: SEED_fig_6666666_304737_peg_1471 or SEED_fig_6666666_304737_peg_3084 or SEED_fig_6666666_304737_peg_861

34. 3-hydroxyacyl-CoA dehydrogenase (3-oxotetradecanoyl-CoA), EC 1.1.1.35
   3-Oxotetradecanoyl-CoA + H+ + Nicotinamide adenine dinucleotide - reduced ⇌ (S)-3-Hydroxytetradecanoyl-CoA + Nicotinamide adenine dinucleotide  (cytosol)
   Genes: SEED_fig_6666666_304737_peg_1472 or SEED_fig_6666666_304737_peg_860

35. 3-hydroxyacyl-CoA dehydrogenase (3-oxotetradecanoyl-CoA), EC 1.1.1.35
   (S)-3-Hydroxytetradecanoyl-CoA + Nicotinamide adenine dinucleotide → 3-Oxotetradecanoyl-CoA + H+ + Nicotinamide adenine dinucleotide - reduced  (cytosol)
   Genes: SEED_fig_6666666_304737_peg_1472 or SEED_fig_6666666_304737_peg_2435 or SEED_fig_6666666_304737_peg_860

36. Acetyl-CoA C-acyltransferase (tetradecanoyl-CoA) (r), EC 2.3.1.9
   Acetyl-CoA + Tetradecanoyl-CoA (n-C14:0CoA) ⇌ 3-Oxohexadecanoyl-CoA + Coenzyme A  (cytosol)
   Genes: SEED_fig_6666666_304737_peg_1471 or SEED_fig_6666666_304737_peg_3084 or SEED_fig_6666666_304737_peg_861

37. 3-hydroxyacyl-CoA dehydrogenase (3-oxohexadecanoyl-CoA), EC 1.1.1.35
   3-Oxohexadecanoyl-CoA + H+ + Nicotinamide adenine dinucleotide - reduced ⇌ (S)-3-Hydroxyhexadecanoyl-CoA + Nicotinamide adenine dinucleotide  (cytosol)
   Genes: SEED_fig_6666666_304737_peg_1472 or SEED_fig_6666666_304737_peg_860

38. 3-hydroxyacyl-CoA dehydrogenase (3-oxohexadecanoyl-CoA), EC 1.1.1.35
   (S)-3-Hydroxyhexadecanoyl-CoA + Nicotinamide adenine dinucleotide → 3-Oxohexadecanoyl-CoA + H+ + Nicotinamide adenine dinucleotide - reduced  (cytosol)
   Genes: SEED_fig_6666666_304737_peg_1472 or SEED_fig_6666666_304737_peg_2435 or SEED_fig_6666666_304737_peg_860

39. Acetyl-CoA acyltransferase (hexadecanoyl-CoA), (r)
   3-Oxooctadecanoyl-CoA + Coenzyme A ⇌ Acetyl-CoA + Palmitoyl-CoA (n-C16:0CoA)  (cytosol)
   Genes: SEED_fig_6666666_304737_peg_1471 or SEED_fig_6666666_304737_peg_3084 or SEED_fig_6666666_304737_peg_861

40. Acetyl-CoA carboxylase, EC 6.4.1.2
   Acetyl-CoA + ATP + Bicarbonate → ADP + H+ + Malonyl-CoA + Phosphate  (cytosol)
   Genes: SEED_fig_6666666_304737_peg_592 or (SEED_fig_6666666_304737_peg_1427 and SEED_fig_6666666_304737_peg_2029 and SEED_fig_6666666_304737_peg_3341 and SEED_fig_6666666_304737_peg_3342)

41. Malonyl-CoA-ACP transacylase, EC 2.3.1.86
   Acyl carrier protein + Malonyl-CoA ⇌ Coenzyme A + Malonyl-[acyl-carrier protein]  (cytosol)
   Genes: SEED_fig_6666666_304737_peg_136 or (SEED_fig_6666666_304737_peg_136 and SEED_fig_6666666_304737_peg_138)

42. Fatty acid biosynthesis (n-C12:0)
   Acetoacetyl-ACP + 14 H+ + 4 Malonyl-[acyl-carrier protein] + 10 Nicotinamide adenine dinucleotide phosphate - reduced → 4 Acyl carrier protein + 4 CO2 + Dodecanoyl-ACP (n-C12:0ACP) + 5 H2O + 10 Nicotinamide adenine dinucleotide phosphate  (cytosol)
   Genes: (SEED_fig_6666666_304737_peg_1285 and SEED_fig_6666666_304737_peg_137 and SEED_fig_6666666_304737_peg_139) or (SEED_fig_6666666_304737_peg_1285 and SEED_fig_6666666_304737_peg_137 and SEED_fig_6666666_304737_peg_690) or (SEED_fig_6666666_304737_peg_137 and SEED_fig_6666666_304737_peg_139 and SEED_fig_6666666_304737_peg_2034) or (SEED_fig_6666666_304737_peg_137 and SEED_fig_6666666_304737_peg_2034 and SEED_fig_6666666_304737_peg_690)

43. Acetyl-CoA ACP transacylase, EC 2.3.1.86
   Acyl carrier protein + Acetyl-CoA ⇌ Acetyl-ACP + Coenzyme A  (cytosol)
   Genes: SEED_fig_6666666_304737_peg_135 or SEED_fig_6666666_304737_peg_3206 or SEED_fig_6666666_304737_peg_690 or (SEED_fig_6666666_304737_peg_135 and SEED_fig_6666666_304737_peg_138)

44. Beta-ketoacyl-ACP synthase, EC 2.3.1.86
   Acetyl-ACP + H+ + Malonyl-[acyl-carrier protein] → Acyl carrier protein + Acetoacetyl-ACP + CO2  (cytosol)
   Genes: SEED_fig_6666666_304737_peg_139 or SEED_fig_6666666_304737_peg_3206 or SEED_fig_6666666_304737_peg_690

45. Fatty acid biosynthesis (n-C14:0)
   Acetoacetyl-ACP + 17 H+ + 5 Malonyl-[acyl-carrier protein] + 12 Nicotinamide adenine dinucleotide phosphate - reduced → 5 Acyl carrier protein + 5 CO2 + 6 H2O + Myristoyl-ACP (n-C14:0ACP) + 12 Nicotinamide adenine dinucleotide phosphate  (cytosol)
   Genes: SEED_fig_6666666_304737_peg_726 or (SEED_fig_6666666_304737_peg_1285 and SEED_fig_6666666_304737_peg_137 and SEED_fig_6666666_304737_peg_139) or (SEED_fig_6666666_304737_peg_1285 and SEED_fig_6666666_304737_peg_137 and SEED_fig_6666666_304737_peg_690) or (SEED_fig_6666666_304737_peg_137 and SEED_fig_6666666_304737_peg_139 and SEED_fig_6666666_304737_peg_2034) or (SEED_fig_6666666_304737_peg_137 and SEED_fig_6666666_304737_peg_2034 and SEED_fig_6666666_304737_peg_690)

46. Phosphatidic acid synthase (Ecoli)
   Glycerol 3-phosphate + 0.14 Cis-hexadec-9-enoyl-[acyl-carrier protein] (n-C16:1) + 0.04 Myristoyl-ACP (n-C14:0ACP) + Cis-octadec-11-enoyl-[acyl-carrier protein] (n-C18:1) + 0.72 Palmitoyl-ACP (n-C16:0ACP) + 0.1 Cis-tetradec-7-enoyl-[acyl-carrier protein] (n-C14:1) → 2 Acyl carrier protein + 0.02 Phosphatidate (E.coli)  (cytosol)
   Genes: SEED_fig_6666666_304737_peg_758 and SEED_fig_6666666_304737_peg_816

47. CDP-Diacylglycerol synthetase (Ecoli)
   CTP + H+ + 0.02 Phosphatidate (E.coli) ⇌ Diphosphate + 0.02 CDPdiacylglycerol (E coli)  (cytosol)
   Genes: SEED_fig_6666666_304737_peg_2040

48. Phosphatidylserine syntase (Ecoli)
   L-Serine + 0.02 CDPdiacylglycerol (E coli) ⇌ CMP + H+ + 0.02 Phosphatidylserine (Ecoli)  (cytosol)
   Genes: SEED_fig_6666666_304737_peg_591

49. Phosphatidylserine decarboxylase (Ecoli), EC 4.1.1.65
   H+ + 0.02 Phosphatidylserine (Ecoli) → CO2 + 0.02 Phosphatidylethanolamine (ecoli)  (cytosol)
   Genes: SEED_fig_6666666_304737_peg_3383

50. Fatty acid biosynthesis (n-C14:1)
   Acetoacetyl-ACP + 16 H+ + 5 Malonyl-[acyl-carrier protein] + 11 Nicotinamide adenine dinucleotide phosphate - reduced → 5 Acyl carrier protein + 5 CO2 + 6 H2O + 11 Nicotinamide adenine dinucleotide phosphate + Cis-tetradec-7-enoyl-[acyl-carrier protein] (n-C14:1)  (cytosol)
   Genes: SEED_fig_6666666_304737_peg_1285 and SEED_fig_6666666_304737_peg_137 and SEED_fig_6666666_304737_peg_2034 and SEED_fig_6666666_304737_peg_690

51. Fatty acid biosynthesis (n-C16:0)
   Acetoacetyl-ACP + 20 H+ + 6 Malonyl-[acyl-carrier protein] + 14 Nicotinamide adenine dinucleotide phosphate - reduced → 6 Acyl carrier protein + 6 CO2 + 7 H2O + 14 Nicotinamide adenine dinucleotide phosphate + Palmitoyl-ACP (n-C16:0ACP)  (cytosol)
   Genes: SEED_fig_6666666_304737_peg_726 or (SEED_fig_6666666_304737_peg_1285 and SEED_fig_6666666_304737_peg_137 and SEED_fig_6666666_304737_peg_139) or (SEED_fig_6666666_304737_peg_1285 and SEED_fig_6666666_304737_peg_137 and SEED_fig_6666666_304737_peg_690) or (SEED_fig_6666666_304737_peg_137 and SEED_fig_6666666_304737_peg_139 and SEED_fig_6666666_304737_peg_2034) or (SEED_fig_6666666_304737_peg_137 and SEED_fig_6666666_304737_peg_2034 and SEED_fig_6666666_304737_peg_690)

52. Fatty acid biosynthesis (n-C16:1)
   Acetoacetyl-ACP + 19 H+ + 6 Malonyl-[acyl-carrier protein] + 13 Nicotinamide adenine dinucleotide phosphate - reduced → 6 Acyl carrier protein + 6 CO2 + 7 H2O + Cis-hexadec-9-enoyl-[acyl-carrier protein] (n-C16:1) + 13 Nicotinamide adenine dinucleotide phosphate  (cytosol)
   Genes: SEED_fig_6666666_304737_peg_1285 and SEED_fig_6666666_304737_peg_137 and SEED_fig_6666666_304737_peg_2034 and SEED_fig_6666666_304737_peg_690

53. Fatty acid biosynthesis (n-C18:1)
   Acetoacetyl-ACP + 22 H+ + 7 Malonyl-[acyl-carrier protein] + 15 Nicotinamide adenine dinucleotide phosphate - reduced → 7 Acyl carrier protein + 7 CO2 + 8 H2O + 15 Nicotinamide adenine dinucleotide phosphate + Cis-octadec-11-enoyl-[acyl-carrier protein] (n-C18:1)  (cytosol)
   Genes: SEED_fig_6666666_304737_peg_726 or (SEED_fig_6666666_304737_peg_1285 and SEED_fig_6666666_304737_peg_137 and SEED_fig_6666666_304737_peg_139 and SEED_fig_6666666_304737_peg_2034 and SEED_fig_6666666_304737_peg_690)

54. 3-hydroxy-myristoyl-ACP synthesis
   Dodecanoyl-ACP (n-C12:0ACP) + 2 H+ + Malonyl-[acyl-carrier protein] + Nicotinamide adenine dinucleotide phosphate - reduced → (R)-3-Hydroxytetradecanoyl-[acyl-carrier protein] + Acyl carrier protein + CO2 + Nicotinamide adenine dinucleotide phosphate  (cytosol)
   Genes: SEED_fig_6666666_304737_peg_3206 or (SEED_fig_6666666_304737_peg_137 and SEED_fig_6666666_304737_peg_139) or (SEED_fig_6666666_304737_peg_137 and SEED_fig_6666666_304737_peg_690) or (SEED_fig_6666666_304737_peg_3083 and SEED_fig_6666666_304737_peg_3206)

55. Beta-ketoacyl-ACP synthase (2), EC 2.3.1.180
   Acetyl-CoA + H+ + Malonyl-[acyl-carrier protein] → Acetoacetyl-ACP + CO2 + Coenzyme A  (cytosol)
   Genes: SEED_fig_6666666_304737_peg_135 or SEED_fig_6666666_304737_peg_3206

56. Malonyl-ACP decarboxylase, EC 4.1.1.87
   H+ + Malonyl-[acyl-carrier protein] → Acetyl-ACP + CO2  (cytosol)
   Genes: SEED_fig_6666666_304737_peg_3206 or SEED_fig_6666666_304737_peg_690

57. Acetyl-CoA C-acyltransferase (decanoyl-CoA) (r), EC 2.3.1.9
   3-Oxododecanoyl-CoA + Coenzyme A → Acetyl-CoA + Decanoyl-CoA (n-C10:0CoA)  (cytosol)
   Genes: SEED_fig_6666666_304737_peg_1471 or SEED_fig_6666666_304737_peg_3084 or SEED_fig_6666666_304737_peg_861

58. 3-hydroxyacyl-CoA dehydrogenase (3-oxododecanoyl-CoA), EC 1.1.1.35
   3-Oxododecanoyl-CoA + H+ + Nicotinamide adenine dinucleotide - reduced ⇌ (S)-3-Hydroxydodecanoyl-CoA + Nicotinamide adenine dinucleotide  (cytosol)
   Genes: SEED_fig_6666666_304737_peg_1472 or SEED_fig_6666666_304737_peg_860

59. 3-hydroxyacyl-CoA dehydrogenase (3-oxododecanoyl-CoA), EC 1.1.1.35
   (S)-3-Hydroxydodecanoyl-CoA + Nicotinamide adenine dinucleotide → 3-Oxododecanoyl-CoA + H+ + Nicotinamide adenine dinucleotide - reduced  (cytosol)
   Genes: SEED_fig_6666666_304737_peg_1472 or SEED_fig_6666666_304737_peg_2435 or SEED_fig_6666666_304737_peg_860

60. 3-hydroxyacyl-CoA dehydrogenase (3-oxooctadecanoyl-CoA), peroxisomal, EC 1.1.1.35
   3-Oxooctadecanoyl-CoA + H+ + Nicotinamide adenine dinucleotide - reduced ⇌ (S)-3-Hydroxyoctadecanoyl-CoA + Nicotinamide adenine dinucleotide  (cytosol)
   Genes: SEED_fig_6666666_304737_peg_1472 or SEED_fig_6666666_304737_peg_860

61. 3-hydroxyacyl-CoA dehydrogenase (3-oxooctadecanoyl-CoA), EC 1.1.1.35
   (S)-3-Hydroxyoctadecanoyl-CoA + Nicotinamide adenine dinucleotide → 3-Oxooctadecanoyl-CoA + H+ + Nicotinamide adenine dinucleotide - reduced  (cytosol)
   Genes: SEED_fig_6666666_304737_peg_1472 or SEED_fig_6666666_304737_peg_2435 or SEED_fig_6666666_304737_peg_860

Subsystem: Membrane Lipid Metabolism